One subsystem of Oscillatoria-nigro-viridis (paromita98/RECONSTRUCTION-OF-GENOME-SCALE-METABOLIC-MODEL), a genome-scale metabolic model of an organism or community that the file does not name: 3 reactions and 4 genes.

1. 5-aminolevulinate hydro-lyase (adding 5-aminolevulinate and cyclizing; porphobilinogen-forming), EC 4.2.1.24
   2 5-Aminolevulinate => 2 H2O + H+ + Porphobilinogen  (cytosol)
   Genes: NC_019729_1_2680407_2681309 or NC_019729_1_6309130_6309870
   KEGG R00036; MetaNetX MNXR103095

2. porphobilinogen:(4-[2-carboxyethyl]-3-[carboxymethyl]pyrrol-2-yl)methyltransferase (hydrolysing), EC 2.5.1.61, 4.3.1.8
   H2O + 4 Porphobilinogen => 4 NH3 + Hydroxymethylbilane  (cytosol)
   Genes: NC_019729_1_3203665_3204582
   KEGG R00084; MetaNetX MNXR100658

3. Hydroxymethylbilane hydro-lyase(cyclizing), EC 4.2.1.75
   Hydroxymethylbilane <=> H2O + UroporphyrinogenIII  (cytosol)
   Genes: NC_019729_1_5200721_5199924
   KEGG R03165; MetaNetX MNXR105139

Subsystem: tetrapyrrole biosynthesis II (from glycine)